Cardiolipin Biosynthesis CL(20:5(5Z,8Z,11Z,14Z,17Z)/20:4(5Z,8Z,11Z,14Z)/18:2(9Z,12Z)/20:2(11Z,14Z)) (SMP0250734)

Organism: Homo sapiens
Category: Metabolite Pathway / Metabolic

Description:
Cardiolipin (CL) is an important component of the inner mitochondrial membrane where it constitutes about 20% of the total lipid composition. It is essential for the optimal function of numerous enzymes that are involved in mitochondrial energy metabolism (Wikipedia). Cardiolipin biosynthesis occurs mainly in the mitochondria, but there also exists an alternative synthesis route for CDP-diacylglycerol that takes place in the endoplasmic reticulum. This second route may supplement this pathway. All membrane-localized enzymes are coloured dark green in the image. First, dihydroxyacetone phosphate (or glycerone phosphate) from glycolysis is used by the cytosolic enzyme glycerol-3-phosphate dehydrogenase [NAD(+)] to synthesize sn-glycerol 3-phosphate. Second, the mitochondrial outer membrane enzyme glycerol-3-phosphate acyltransferase esterifies an acyl-group to the sn-1 position of sn-glycerol 3-phosphate to form 1-acyl-sn-glycerol 3-phosphate (lysophosphatidic acid or LPA). Third, the enzyme 1-acyl-sn-glycerol-3-phosphate acyltransferase converts LPA into phosphatidic acid (PA or 1,2-diacyl-sn-glycerol 3-phosphate) by esterifying an acyl-group to the sn-2 position of the glycerol backbone. PA is then transferred to the inner mitochondrial membrane to continue cardiolipin synthesis. Fourth, magnesium-dependent phosphatidate cytidylyltransferase catalyzes the conversion of PA into CDP-diacylglycerol. Fifth, CDP-diacylglycerol--glycerol-3-phosphate 3-phosphatidyltransferase synthesizes phosphatidylglycerophosphate (PGP). Sixth, phosphatidylglycerophosphatase and protein-tyrosine phosphatase dephosphorylates PGP to form phosphatidylglycerol (PG). Last, cardiolipin synthase catalyzes the synthesis of cardiolipin by transferring a phosphatidyl group from a second CDP-diacylglycerol to PG. It requires a divalent metal cation cofactor.

Reactions among these elements:
1. Dihydroxyacetone phosphate + NADH => Glycerol 3-phosphate + NAD; catalysed by Glycerol-3-phosphate dehydrogenase [NAD(+)], cytoplasmic (GPD1)
2. Eicosapentaenoyl-CoA + Glycerol 3-phosphate => Coenzyme A + LysoPA(20:5(5Z,8Z,11Z,14Z,17Z)/0:0); catalysed by Glycerol-3-phosphate acyltransferase (GPAM)

Proteins:
Glycerol-3-phosphate dehydrogenase [NAD(+)], cytoplasmic (GPD1, P21695); 1-Acyl-sn-glycerol-3-phosphate acyltransferase epsilon (AGPAT5, Q9NUQ2); Phosphatidate cytidylyltransferase 2 (CDS2, O95674); CDP-diacylglycerol--glycerol-3-phosphate 3-phosphatidyltransferase, mitochondrial (PGS1, Q32NB8); Phosphatidylglycerophosphatase and protein-tyrosine phosphatase 1 (PTPMT1, Q8WUK0); Cardiolipin synthase (CRLS1, Q9UJA2); Glycerol-3-phosphate acyltransferase

Genes in the diagram:
GPAM

Metabolites:
Arachidonyl-CoA; Coenzyme A; Cytidine monophosphate; Cytidine triphosphate; Dihydroxyacetone phosphate; Eicosapentaenoyl-CoA; Glycerol 3-phosphate; Hydrogen Ion; LysoPA(20:5(5Z,8Z,11Z,14Z,17Z)/0:0); NAD; NADH; PA(20:5(5Z,8Z,11Z,14Z,17Z)/20:4(5Z,8Z,11Z,14Z)); PG(16:0/16:0); Phosphate; Pyrophosphate; Water

References:
PMID 16678169, PMID 21173190, PMID 22409430, PMID 18238778, PMID 16460752, PMID 24549054, PMID 7772607, PMID 14702039, PMID 17974005